# Acarbose and validamycin biosynthesis - Bacillus spizizenii TU-B-10
KEGG pathway bst00525
Organism: Bacillus spizizenii TU-B-10 (Prokaryotes > Bacteria > Bacilli > Bacillus)
The steps and any description are KEGG's general ones. This genome's genes are matched to them by orthology.
Class: Metabolism > Biosynthesis of other secondary metabolites

Reactions:
- D-Glucose 1-phosphate => dTDP-glucose. dTTP + D-Glucose 1-phosphate <=> Diphosphate + dTDP-glucose (R02328, EC 2.7.7.24). Catalysed by glucose-1-phosphate thymidylyltransferase: spsI (GYO_4171).
- dTDP-glucose => dTDP-4-oxo-6-deoxy-D-glucose. dTDP-glucose <=> dTDP-4-oxo-6-deoxy-D-glucose + H2O (R06513, EC 4.2.1.46). Catalysed by dTDP-glucose 4,6-dehydratase: spsJ (GYO_4170).
